A KEGG organism pathway
Organism: Nitrosomonas sp. Is79A3 (Prokaryotes > Bacteria > Betaproteobacteria > Nitrosomonas)
Genes are placed on KEGG's reference pathway by orthology. The organism may not use every step.
Only part of this genome's gene assignments is listed here.

## Reactions
* Malonyl-CoA + Acyl-carrier protein => Malonyl-[acyl-carrier protein]. Malonyl-CoA + Acyl-carrier protein <=> CoA + Malonyl-[acyl-carrier protein] (R01626, EC 2.3.1.39). Catalysed by [acyl-carrier-protein] S-malonyltransferase: Nit79A3_3141.
* Apo-[acyl-carrier protein] => Acyl-carrier protein. CoA + Apo-[acyl-carrier protein] <=> Adenosine 3',5'-bisphosphate + Acyl-carrier protein (R01625, EC 2.7.8.7). Catalysed by holo-[acyl-carrier protein] synthase: Nit79A3_1951.

This pathway is Mycolic acid biosynthesis - Nitrosomonas sp. Is79A3.
KEGG pathway nii00074
Class: Metabolism > Lipid metabolism

Mycolic acids are alpha-alkyl, beta-hydroxy long-chain fatty acids, which are essential components of the cell walls of mycobacteria and related bacteria such as Nocardia and Rhodococcus. The structures of mycolic acids are composed of a meromycolic chain and an alpha-branch. Functional groups and carbon chain lengths vary depending on the genus, species and strain levels of bacteria. Corynebacteria also synthesize mycolic acids, called corynomycolic acids, which are shorter and less modified than mycobacterial mycolic acids. In mycobacteria, the biosynthetic pathway starts with de novo synthesis and elongation of fatty acids by FAS I and FAS II, respectively. FAS II products undergo further elongation, desaturation and modification to produce meromycolic acids, while carboxylation of very-long-chain acyl-CoA further elongated by FAS I yields carboxyacyl-CoA (alpha-branch). Mycolic beta-ketoester formed by condensation of the activated meromycolic chain and the carboxylated acyl chain, upon reduction, leads to the mature mycolate, TMM (trehalose monomycolate). Mycolyltransferase (Ag85) then catalyzes the transfer of a mycolate from TMM to the cell wall arabinogalactan and to other TMMs to form mAGP and TDM (trehalose dimycolate), respectively.
